One subsystem of output_orthofinder_from_CFT073 (PaulineGHG/aucomana), a genome-scale metabolic model of an organism or community that the file does not name: 3 reactions and 3 genes.

1. Selenide,water dikinase
   H2O + selenide + ATP -> selenophosphate + phosphate + AMP  (cytosol)
   Genes: EC042_1930

2. L-seryl-tRNA(Sec) selenium transferase
   selenophosphate + an L-seryl-[tRNAsec] -> phosphate + an L-selenocysteinyl-[tRNAsec]  (cytosol)
   Genes: EC042_3902

3. Seryl-tRNA synthetase
   a tRNAsec + L-serine + ATP -> an L-seryl-[tRNAsec] + diphosphate + AMP  (cytosol)
   Genes: EC042_0985

Subsystem: L-selenocysteine biosynthesis I (bacteria)